A KEGG organism pathway
Organism: Candidatus Palibaumannia cicadellinicola BGSS (Prokaryotes > Bacteria > other Gammaproteobacteria > Palibaumannia)
Derived from the reference map by orthology, which does not show that the pathway is active here.
Only part of this genome's gene assignments is listed here.

Reactions:
* Glycine => L-Serine. 5,10-Methylenetetrahydrofolate + Glycine + H2O <=> Tetrahydrofolate + L-Serine (R00945, EC 2.1.2.1). Catalysed by glycine hydroxymethyltransferase: IM45_007.
* Glycine => Ammonia. Glycine + Tetrahydrofolate + NAD+ <=> 5,10-Methylenetetrahydrofolate + Ammonia + CO2 + NADH + H+ (R01221, EC 1.4.1.27). Catalysed by dihydrolipoyl dehydrogenase: IM45_1117.

This pathway is Glyoxylate and dicarboxylate metabolism - Candidatus Palibaumannia cicadellinicola BGSS.
KEGG pathway bcib00630
Class: Metabolism > Carbohydrate metabolism
